Fatty acid activation in an organism or community that the file does not name
Subsystem of Skeletal Muscle ['T1(81429)'] (ACabbia/tissueModels-distance), a genome-scale metabolic model of an organism or community that the file does not name. It holds 28 reactions and 8 genes.
The model file names no subsystems; reactions are grouped by the subsystem or pathway that their identifiers have in BiGG, VMH, KEGG or MetaCyc, so a group may be only a fragment of its pathway.

1. fatty-acid--CoA ligase
   ATP(4-) + coenzyme A(4-) + pentadecanoic acid <-> AMP(2-) + diphosphate(3-) + pentadecanoyl Coenzyme A  (cytoplasm)
   Genes: HGNC:3571 or HGNC:3569 or HGNC:3570 or HGNC:3570 or HGNC:16496 or HGNC:16496

2. fatty-acid--CoA ligase
   ATP(4-) + coenzyme A(4-) + margarate <-> AMP(2-) + heptadecanoyl coa + diphosphate(3-)  (cytoplasm)
   Genes: HGNC:3571 or HGNC:3569 or HGNC:3570 or HGNC:3570 or HGNC:16496 or HGNC:16496

3. fatty-acid--CoA ligase
   ATP(4-) + coenzyme A(4-) + trans-vaccenate <-> AMP(2-) + (11E)-octadecenoyl-CoA(4-) + diphosphate(3-)  (cytoplasm)
   Genes: HGNC:3569

4. fatty-acid--CoA ligase
   ATP(4-) + coenzyme A(4-) + elaidate <-> AMP(2-) + trans-2-octadecenoyl-CoA + diphosphate(3-)  (cytoplasm)
   Genes: HGNC:3569

5. fatty-acid--CoA ligase, EC 6.2.1.3
   ATP(4-) + coenzyme A(4-) + linoleate <-> AMP(2-) + linoleoyl-CoA + diphosphate(3-)  (cytoplasm)
   Genes: HGNC:24174 or HGNC:3569 or HGNC:3570 or HGNC:3571

6. fatty-acid--CoA ligase
   ATP(4-) + coenzyme A(4-) + linoelaidic acid (all trans C18:2) <-> AMP(2-) + linoelaidyl coenzyme A + diphosphate(3-)  (cytoplasm)
   Genes: HGNC:3569

7. fatty-acid--CoA ligase
   ATP(4-) + coenzyme A(4-) + gamma-linolenate <-> AMP(2-) + gamma-linolenoyl-CoA(4-) + diphosphate(3-)  (cytoplasm)
   Genes: HGNC:16496 or HGNC:16526 or HGNC:24174 or HGNC:3569 or HGNC:3570 or HGNC:3571

8. fatty-acid--CoA ligase, EC 6.2.1.3
   ATP(4-) + coenzyme A(4-) + alpha-linolenate <-> AMP(2-) + alpha-linolenoyl-CoA + diphosphate(3-)  (cytoplasm)
   Genes: HGNC:3569

9. fatty-acid--CoA ligase
   ATP(4-) + coenzyme A(4-) + all-cis-octadeca-6,9,12,15-tetraenoic acid <-> AMP(2-) + diphosphate(3-) + (6Z,9Z,12Z,15Z)-octadecatetraenoyl-CoA(4-)  (cytoplasm)
   Genes: HGNC:3569

10. fatty-acid--CoA ligase
   ATP(4-) + coenzyme A(4-) + all-cis-icosa-8,11,14-trienoate <-> AMP(2-) + all-cis-icosa-8,11,14-trienoyl-CoA + diphosphate(3-)  (cytoplasm)
   Genes: HGNC:3569

11. fatty-acid--CoA ligase
   ATP(4-) + coenzyme A(4-) + icosatetraenoic acid <-> AMP(2-) + (8Z,11Z,14Z,17Z)-icosatetraenoyl-CoA(4-) + diphosphate(3-)  (cytoplasm)
   Genes: HGNC:3569

12. fatty-acid--CoA ligase
   ATP(4-) + coenzyme A(4-) + all-cis-5,8,11,14,17-icosapentaenoate <-> AMP(2-) + diphosphate(3-) + (5Z,8Z,11Z,14Z,17Z)-icosapentaenoyl-CoA(4-)  (cytoplasm)
   Genes: HGNC:3569 or HGNC:16496

13. fatty-acid--CoA ligase, EC 6.2.1.24
   ATP(4-) + coenzyme A(4-) + phytanate <-> AMP(2-) + phytanoyl-CoA(4-) + diphosphate(3-)  (cytoplasm)
   Genes: HGNC:10996

14. fatty-acid--CoA ligase
   all-cis-docosa-7,10,13,16-tetraenoic acid + ATP(4-) + coenzyme A(4-) <-> (7Z,10Z,13Z,16Z)-docosatetraenoyl-CoA(4-) + AMP(2-) + diphosphate(3-)  (cytoplasm)
   Genes: HGNC:3569

15. fatty-acid--CoA ligase
   ATP(4-) + coenzyme A(4-) + (4Z,7Z,10Z,13Z,16Z)-docosa-4,7,10,13,16-pentaenoic acid <-> AMP(2-) + docosa-4,7,10,13,16-pentaenoyl coenzyme A + diphosphate(3-)  (cytoplasm)
   Genes: HGNC:3569

16. fatty-acid--CoA ligase
   ATP(4-) + (7Z,10Z,13Z,16Z,19Z)-docosapentaenoic acid + coenzyme A(4-) <-> AMP(2-) + (7Z,10Z,13Z,16Z,19Z)-docosapentaenoyl-CoA(4-) + diphosphate(3-)  (cytoplasm)
   Genes: HGNC:3569

17. fatty-acid--CoA ligase
   ATP(4-) + coenzyme A(4-) + tetracosatetraenoic acid n-6 <-> AMP(2-) + diphosphate(3-) + tetracosatetraenoyl coenzyme A  (cytoplasm)
   Genes: HGNC:3569

18. fatty-acid--CoA ligase
   ATP(4-) + coenzyme A(4-) + tetracosapentaenoic acid, n-6 <-> AMP(2-) + diphosphate(3-) + (6Z,9Z,12Z,15Z,18Z)-tetracosapentaenoyl-CoA(4-)  (cytoplasm)
   Genes: HGNC:3569 or HGNC:16496

19. fatty-acid--CoA ligase
   ATP(4-) + coenzyme A(4-) + (6Z,9Z,12Z,15Z,18Z)-tetracosapentaenoate <-> AMP(2-) + diphosphate(3-) + (6Z,9Z,12Z,15Z,18Z)-tetracosapentaenoyl-CoA  (cytoplasm)
   Genes: HGNC:3569

20. fatty-acid--CoA ligase
   ATP(4-) + coenzyme A(4-) + (6Z,9Z,12Z,15Z,18Z,21Z)-tetracosahexaenoate <-> AMP(2-) + diphosphate(3-) + (6Z,9Z,12Z,15Z,18Z,21Z)-tetracosahexaenoyl-CoA(4-)  (cytoplasm)
   Genes: HGNC:3569 or HGNC:16496

21. fatty-acid--CoA ligase (n-C26:0)
   ATP(4-) + coenzyme A(4-) + cerotate <-> AMP(2-) + hexacosanoyl-CoA(4-) + diphosphate(3-)  (cytoplasm)
   Genes: HGNC:3569

22. fatty-acid--CoA ligase (hexadecenoate)
   ATP(4-) + coenzyme A(4-) + palmitoleate -> AMP(2-) + (E)-hexadec-2-enoyl-CoA(4-) + diphosphate(3-)  (cytoplasm)
   Genes: HGNC:24174 or HGNC:3569

23. fatty-acid--CoA ligase
   ATP(4-) + coenzyme A(4-) + pristanic acid -> AMP(2-) + diphosphate(3-) + pristanoyl-CoA  (cytoplasm)
   Genes: HGNC:10996

24. fatty-acid--CoA ligase (arachidate, n-C20:0)
   arachidate + ATP(4-) + coenzyme A(4-) -> AMP(2-) + icosanoyl-CoA + diphosphate(3-)  (cytoplasm)
   Genes: HGNC:3569

25. fatty-acid--CoA ligase, EC 6.2.1.15
   arachidonate + ATP(4-) + coenzyme A(4-) -> AMP(2-) + arachidonoyl-CoA(4-) + diphosphate(3-)  (cytoplasm)
   Genes: HGNC:3570 or HGNC:3570 or HGNC:3569 or HGNC:3571 or HGNC:3571 or HGNC:16496 or HGNC:16496

26. fatty-acid--CoA ligase
   ATP(4-) + coenzyme A(4-) + lignocerate -> AMP(2-) + diphosphate(3-) + tetracosanoyl-CoA(4-)  (cytoplasm)
   Genes: HGNC:3569

27. fatty-acid--CoA ligase
   ATP(4-) + coenzyme A(4-) + (15Z)-tetracosenoate -> AMP(2-) + (15Z)-tetracosenoyl-CoA(4-) + diphosphate(3-)  (cytoplasm)
   Genes: HGNC:3569

28. fatty-acid--CoA ligase (butanoate, n-C4:0), mitochondrial, EC 6.2.1.2
   ATP(4-) + butyrate + coenzyme A(4-) -> AMP(2-) + butyryl-CoA(4-) + diphosphate(3-)  (mitochondrion)
   Genes: HGNC:18049

Genes: HGNC:3571, HGNC:3569, HGNC:3570, HGNC:16496, HGNC:24174, HGNC:16526, HGNC:10996, HGNC:18049